Pathway: Biosynthesis of nucleotide sugars - Exiguobacterium alkaliphilum
KEGG pathway eap01250
Organism: Exiguobacterium alkaliphilum (Prokaryotes > Bacteria > Bacilli > Exiguobacterium)
The steps and any description are KEGG's general ones. This genome's genes are matched to them by orthology.
Class: Pathway map

[UDP-MurNAc biosynthesis, Fru-6P => UDP-MurNAc (module M00995, complete in this genome)]
(1) D-Fructose 6-phosphate => D-Glucosamine 6-phosphate. L-Glutamine + D-Fructose 6-phosphate <=> L-Glutamate + D-Glucosamine 6-phosphate (R00768, EC 2.6.1.16). Catalysed by glutamine---fructose-6-phosphate transaminase (isomerizing): glmS (KB235_02605).
(2) D-Glucosamine 6-phosphate => alpha-D-Glucosamine 1-phosphate. alpha-D-Glucosamine 1-phosphate <=> D-Glucosamine 6-phosphate (R02060, EC 5.4.2.10). Catalysed by phosphoglucosamine mutase: KB235_02600.
(3) alpha-D-Glucosamine 1-phosphate => N-Acetyl-alpha-D-glucosamine 1-phosphate. Acetyl-CoA + alpha-D-Glucosamine 1-phosphate <=> CoA + N-Acetyl-alpha-D-glucosamine 1-phosphate (R05332, EC 2.3.1.157). Catalysed by bifunctional UDP-N-acetylglucosamine pyrophosphorylase / glucosamine-1-phosphate N-acetyltransferase: glmU (KB235_02025).
(4) N-Acetyl-alpha-D-glucosamine 1-phosphate => UDP-N-acetyl-alpha-D-glucosamine. UTP + N-Acetyl-alpha-D-glucosamine 1-phosphate <=> Diphosphate + UDP-N-acetyl-alpha-D-glucosamine (R00416, EC 2.7.7.23). Catalysed by bifunctional UDP-N-acetylglucosamine pyrophosphorylase / glucosamine-1-phosphate N-acetyltransferase: glmU.
(5) UDP-N-acetyl-alpha-D-glucosamine => UDP-N-acetyl-3-(1-carboxyvinyl)-D-glucosamine. Phosphoenolpyruvate + UDP-N-acetyl-alpha-D-glucosamine <=> UDP-N-acetyl-3-(1-carboxyvinyl)-D-glucosamine + Orthophosphate (R00660, EC 2.5.1.7). Catalysed by UDP-N-acetylglucosamine 1-carboxyvinyltransferase: murA (KB235_03810), murA (KB235_04020).
(6) UDP-N-acetyl-3-(1-carboxyvinyl)-D-glucosamine => UDP-N-acetylmuramate. UDP-N-acetylmuramate + NAD+ <=> UDP-N-acetyl-3-(1-carboxyvinyl)-D-glucosamine + NADH + H+ (R03191, EC 1.3.1.98). Catalysed by UDP-N-acetylmuramate dehydrogenase: murB (KB235_00335). Alternatively: UDP-N-acetylmuramate + NADP+ <=> UDP-N-acetyl-3-(1-carboxyvinyl)-D-glucosamine + NADPH + H+ (R03192, EC 1.3.1.98). Catalysed by UDP-N-acetylmuramate dehydrogenase: murB.

[UDP-L-FucNAc biosynthesis, UDP-GlcNAc => UDP-L-FucNAc (module M00923, complete in this genome)]
(1) UDP-N-acetyl-alpha-D-glucosamine => UDP-2-acetamido-2,6-dideoxy-beta-L-arabino-hexos-4-ulose. UDP-N-acetyl-alpha-D-glucosamine <=> UDP-2-acetamido-2,6-dideoxy-beta-L-arabino-hexos-4-ulose + H2O (R09697, EC 4.2.1.115). Catalysed by UDP-N-acetylglucosamine 4,6-dehydratase: KB235_04660, KB235_04845.
(2) UDP-2-acetamido-2,6-dideoxy-beta-L-arabino-hexos-4-ulose <=> UDP-2-acetamido-2,6-dideoxy-beta-L-lyxo-4-hexulose (R12553, EC 1.1.1.367). Catalysed by UDP-2-acetamido-2,6-beta-L-arabino-hexul-4-ose reductase: KB235_04665, KB235_04855.
(3) UDP-2-acetamido-2,6-dideoxy-beta-L-lyxo-4-hexulose => UDP-2-acetamido-2,6-dideoxy-beta-L-talose. UDP-2-acetamido-2,6-dideoxy-beta-L-lyxo-4-hexulose + NADPH + H+ <=> UDP-2-acetamido-2,6-dideoxy-beta-L-talose + NADP+ (R12552, EC 1.1.1.367). Catalysed by UDP-2-acetamido-2,6-beta-L-arabino-hexul-4-ose reductase: KB235_04665, KB235_04855.
(4) UDP-2-acetamido-2,6-dideoxy-beta-L-talose <=> UDP-N-acetyl-beta-L-fucosamine (R10676, EC 5.1.3.28). Catalysed by UDP-N-acetyl-L-fucosamine synthase: wecB (KB235_04670), wecB (KB235_04835).

[UDP-Glc biosynthesis, Glc => UDP-Glc (module M00549, complete in this genome)]
(1) alpha-D-Glucose => alpha-D-Glucose 6-phosphate. ATP + alpha-D-Glucose <=> ADP + alpha-D-Glucose 6-phosphate (R01786, EC 2.7.1.2). Catalysed by glucokinase: KB235_07695.
(2) alpha-D-Glucose 6-phosphate => D-Glucose 1-phosphate. D-Glucose 1-phosphate <=> alpha-D-Glucose 6-phosphate (R00959, EC 5.4.2.2). Catalysed by phosphoglucomutase: KB235_13160.
(3) D-Glucose 1-phosphate => UDP-glucose. UTP + D-Glucose 1-phosphate <=> Diphosphate + UDP-glucose (R00289, EC 2.7.7.9). Catalysed by UTP--glucose-1-phosphate uridylyltransferase: galU (KB235_04640), galU (KB235_06250).

[UDP-Gal biosynthesis, Gal => UDP-Gal (module M00554, complete in this genome)]
(1) alpha-D-Galactose => alpha-D-Galactose 1-phosphate. ATP + alpha-D-Galactose <=> ADP + alpha-D-Galactose 1-phosphate (R01092, EC 2.7.1.6). Catalysed by galactokinase: KB235_04330.
(2) alpha-D-Galactose 1-phosphate => UDP-alpha-D-galactose. UDP-glucose + alpha-D-Galactose 1-phosphate <=> D-Glucose 1-phosphate + UDP-alpha-D-galactose (R00955, EC 2.7.7.12). Catalysed by UDPglucose--hexose-1-phosphate uridylyltransferase: KB235_04340.

[UDP-GlcA/GalA biosynthesis, UDP-Glc => UDP-GlcA => UDP-GalA (module M00999, complete in this genome)]
(1) UDP-glucose => UDP-glucuronate. UDP-glucose + H2O + 2 NAD+ <=> UDP-glucuronate + 2 NADH + 2 H+ (R00286, EC 1.1.1.22). Catalysed by UDPglucose 6-dehydrogenase: KB235_04710, KB235_04945.
(2) UDP-glucuronate <=> UDP-D-galacturonate (R01385, EC 5.1.3.6). Catalysed by UDP-glucuronate 4-epimerase: KB235_03650, KB235_04705.

[UDP-ManNAcA biosynthesis, UDP-GlcNAc => UDP-ManNAcA (module M01014, complete in this genome)]
(1) UDP-N-acetyl-alpha-D-glucosamine <=> UDP-N-acetyl-D-mannosamine (R00420, EC 5.1.3.14). Catalysed by UDP-N-acetylglucosamine 2-epimerase (non-hydrolysing): wecB (KB235_05290).
(2) UDP-N-acetyl-D-mannosamine => UDP-N-acetyl-D-mannosaminouronate. UDP-N-acetyl-D-mannosamine + 2 NAD+ + H2O <=> UDP-N-acetyl-D-mannosaminouronate + 2 NADH + 2 H+ (R03317, EC 1.1.1.336). Catalysed by UDP-N-acetyl-D-mannosaminuronic acid dehydrogenase: KB235_05275.

[dTDP-L-Rha biosynthesis, Glc-1P => dTDP-L-Rha (module M00793, partly present)]
(1) D-Glucose 1-phosphate => dTDP-glucose. dTTP + D-Glucose 1-phosphate <=> Diphosphate + dTDP-glucose (R02328, EC 2.7.7.24). Catalysed by glucose-1-phosphate thymidylyltransferase: rfbA (KB235_04875).
(2) dTDP-glucose => dTDP-4-oxo-6-deoxy-D-glucose. dTDP-glucose <=> dTDP-4-oxo-6-deoxy-D-glucose + H2O (R06513, EC 4.2.1.46). Catalysed by dTDP-glucose 4,6-dehydratase: rfbB (KB235_04880).
(3) dTDP-4-oxo-6-deoxy-D-glucose => dTDP-4-dehydro-beta-L-rhamnose. Reaction R06514. No gene is listed for this step.
(4) dTDP-4-dehydro-beta-L-rhamnose => dTDP-L-rhamnose. dTDP-L-rhamnose + NADP+ <=> dTDP-4-dehydro-beta-L-rhamnose + NADPH + H+ (R02777, EC 1.1.1.133). Catalysed by dTDP-4-dehydrorhamnose reductase: KB235_13985.

[UDP-GalNAcA biosynthesis, UDP-GlcNAc => UDP-GalNAcA (module M01036, partly present)]
(1) UDP-N-acetyl-alpha-D-glucosamine => UDP-N-acetyl-2-amino-2-deoxy-D-glucuronate. UDP-N-acetyl-alpha-D-glucosamine + 2 NAD+ + H2O <=> UDP-N-acetyl-2-amino-2-deoxy-D-glucuronate + 2 NADH + 2 H+ (R00421, EC 1.1.1.136). Catalysed by UDP-N-acetyl-D-glucosamine/UDP-N-acetyl-D-galactosamine dehydrogenase: KB235_03665.
(2) UDP-N-acetyl-2-amino-2-deoxy-D-glucuronate <=> UDP-N-acetyl-D-galactosaminuronic acid. Reaction R08706. No gene is listed for this step.
(3) From the substrate of step 1: UDP-N-acetyl-alpha-D-glucosamine <=> UDP-N-acetyl-D-galactosamine. Reaction R00418. No gene is listed for this step.
(4) UDP-N-acetyl-D-galactosamine => UDP-N-acetyl-D-galactosaminuronic acid. UDP-N-acetyl-D-galactosamine + 2 NAD+ + H2O <=> UDP-N-acetyl-D-galactosaminuronic acid + 2 NADH + 2 H+ (R06894, EC 1.1.1.-). Catalysed by UDP-N-acetyl-D-glucosamine/UDP-N-acetyl-D-galactosamine dehydrogenase: KB235_03665.

[Further reactions]
UDP-N-acetyl-alpha-D-glucosamine => UDP-2-acetamido-4-dehydro-2,6-dideoxyglucose. UDP-N-acetyl-alpha-D-glucosamine <=> UDP-2-acetamido-4-dehydro-2,6-dideoxyglucose + H2O (R10266, EC 4.2.1.135). Catalysed by UDP-N-acetylglucosamine 4,6-dehydratase: KB235_03645, KB235_04645.
UDP-glucose <=> UDP-alpha-D-galactose (R00291, EC 5.1.3.2). Catalysed by UDP-glucose 4-epimerase: galE (KB235_04335), galE (KB235_04615).
D-Glucose 1-phosphate => ADP-glucose. ATP + D-Glucose 1-phosphate <=> Diphosphate + ADP-glucose (R00948, EC 2.7.7.27). Catalysed by glucose-1-phosphate adenylyltransferase: glgD (KB235_13180), KB235_13185.
alpha-D-Glucose 6-phosphate <=> D-Fructose 6-phosphate (R13199, EC 5.3.1.9). Catalysed by glucose-6-phosphate isomerase: KB235_06715.
D-Fructose => D-Fructose 6-phosphate. ATP + D-Fructose <=> ADP + D-Fructose 6-phosphate (R00760, EC 2.7.1.4). Catalysed by fructokinase: KB235_09675.

[Modules complete in this genome]
UDP-Glc biosynthesis, Glc => UDP-Glc (M00549)
UDP-Gal biosynthesis, Gal => UDP-Gal (M00554)
UDP-L-FucNAc biosynthesis, UDP-GlcNAc => UDP-L-FucNAc (M00923)
UDP-GlcNAc biosynthesis, prokaryotes, Fru-6P => UDP-GlcNAc (M00909)
UDP-MurNAc biosynthesis, Fru-6P => UDP-MurNAc (M00995)
UDP-GlcA/GalA biosynthesis, UDP-Glc => UDP-GlcA => UDP-GalA (M00999)
UDP-ManNAcA biosynthesis, UDP-GlcNAc => UDP-ManNAcA (M01014)
